# Cardiolipin Biosynthesis CL(13:0/i-21:0/i-24:0/a-25:0) (SMP0273138)

Organism: Mus musculus
Category: Metabolite Pathway / Metabolic

## Summary
Cardiolipin (CL) is an important component of the inner mitochondrial membrane where it constitutes about 20% of the total lipid composition. It is essential for the optimal function of numerous enzymes that are involved in mitochondrial energy metabolism (Wikipedia). Cardiolipin biosynthesis occurs mainly in the mitochondria, but there also exists an alternative synthesis route for CDP-diacylglycerol that takes place in the endoplasmic reticulum. This second route may supplement this pathway. All membrane-localized enzymes are coloured dark green in the image. First, dihydroxyacetone phosphate (or glycerone phosphate) from glycolysis is used by the cytosolic enzyme glycerol-3-phosphate dehydrogenase [NAD(+)] to synthesize sn-glycerol 3-phosphate. Second, the mitochondrial outer membrane enzyme glycerol-3-phosphate acyltransferase esterifies an acyl-group to the sn-1 position of sn-glycerol 3-phosphate to form 1-acyl-sn-glycerol 3-phosphate (lysophosphatidic acid or LPA). Third, the enzyme 1-acyl-sn-glycerol-3-phosphate acyltransferase converts LPA into phosphatidic acid (PA or 1,2-diacyl-sn-glycerol 3-phosphate) by esterifying an acyl-group to the sn-2 position of the glycerol backbone. PA is then transferred to the inner mitochondrial membrane to continue cardiolipin synthesis. Fourth, magnesium-dependent phosphatidate cytidylyltransferase catalyzes the conversion of PA into CDP-diacylglycerol. Fifth, CDP-diacylglycerol--glycerol-3-phosphate 3-phosphatidyltransferase synthesizes phosphatidylglycerophosphate (PGP). Sixth, phosphatidylglycerophosphatase and protein-tyrosine phosphatase dephosphorylates PGP to form phosphatidylglycerol (PG). Last, cardiolipin synthase catalyzes the synthesis of cardiolipin by transferring a phosphatidyl group from a second CDP-diacylglycerol to PG. It requires a divalent metal cation cofactor.

## References
PMID 3027100, PMID 3755721, PMID 3015943, PMID 1721057, PMID 16682971, PMID 16141072